Glycerophospholipid metabolism in Reyranella massiliensis 521
Subsystem of EMBL GEMs Reyranella massiliensis 521, a genome-scale metabolic model of Reyranella massiliensis 521. It holds 121 reactions and 19 genes.
The model file names no subsystems; reactions are grouped by the subsystem or pathway that their identifiers have in BiGG, VMH, KEGG or MetaCyc, so a group may be only a fragment of its pathway.

1. Acyl-(acyl carrier protein):phosphate acyltransferase (C12:0)
   Dodecanoyl-ACP (n-C12:0ACP) + H+ + Phosphate => Acyl carrier protein + Dodecanoly-phosphate (n-C12:0)  (cytosol)
   Genes: WP_043285185.1 or (WP_020695509.1 and WP_043285185.1)

2. Acyl-phosphate:glycerol-3-phosphate acyltransferase (C12:0)
   Dodecanoly-phosphate (n-C12:0) + Glycerol 3-phosphate => 1-dodecanoyl-sn-glycerol 3-phosphate + H+ + Phosphate  (cytosol)
   Genes: WP_020696267.1

3. 1-tetradecanoyl-sn-glycerol 3-phosphate O-acyltransferase (n-C12:0), EC 2.3.1.51
   1-dodecanoyl-sn-glycerol 3-phosphate + Dodecanoyl-ACP (n-C12:0ACP) => Acyl carrier protein + 1,2-didodecanoyl-sn-glycerol 3-phosphate  (cytosol)
   Genes: WP_020696919.1

4. CDP-diacylglycerol synthetase (n-C12:0), EC 2.7.7.41
   CTP + H+ + 1,2-didodecanoyl-sn-glycerol 3-phosphate => CDP-1,2-didodecanoylglycerol + Diphosphate  (cytosol)
   Genes: WP_083856062.1

5. Phosphatidylglycerol synthase (n-C12:0), EC 2.7.8.5
   CDP-1,2-didodecanoylglycerol + Glycerol 3-phosphate => CMP + H+ + Phosphatidylglycerophosphate (didodecanoyl, n-C12:0)  (cytosol)
   Genes: WP_043286942.1

6. Phosphatidylglycerol phosphate phosphatase (n-C14:0), EC 3.1.3.27
   H2O + Phosphatidylglycerophosphate (didodecanoyl, n-C12:0) => Phosphatidylglycerol (didodecanoyl, n-C12:0) + Phosphate  (cytosol)

7. Phosphatidylserine syntase (n-C12:0), EC 2.7.8.8
   CDP-1,2-didodecanoylglycerol + L-Serine => CMP + H+ + Phosphatidylserine (didodecanoyl, n-C12:0)  (cytosol)

8. Phosphatidylserine decarboxylase (n-C12:0), EC 4.1.1.65
   H+ + Phosphatidylserine (didodecanoyl, n-C12:0) => CO2 + Phosphatidylethanolamine (didodecanoyl, n-C12:0)  (cytosol)

9. Acylphosphatase (C12:0)
   Dodecanoly-phosphate (n-C12:0) + H2O => Dodecanoate (n-C12:0) + 2 H+ + Phosphate  (cytosol)
   Genes: WP_020696905.1

10. 2-acyl-glycerophospho-ethanolamine acyltransferase (n-C12:0)
   2-Acyl-sn-glycero-3-phosphoethanolamine (n-C12:0) + ATP + Dodecanoate (n-C12:0) => AMP + Phosphatidylethanolamine (didodecanoyl, n-C12:0) + Diphosphate  (cytosol)
   Genes: WP_043283967.1

11. Acyl-(acyl carrier protein):phosphate acyltransferase (C14:0)
   H+ + Myristoyl-ACP (n-C14:0ACP) + Phosphate => Acyl carrier protein + Tetradecanoyl-phosphate (n-C14:0)  (cytosol)
   Genes: WP_043285185.1 or (WP_020695509.1 and WP_043285185.1)

12. Acyl-phosphate:glycerol-3-phosphate acyltransferase (C14:0)
   Glycerol 3-phosphate + Tetradecanoyl-phosphate (n-C14:0) => 1-tetradecanoyl-sn-glycerol 3-phosphate + H+ + Phosphate  (cytosol)
   Genes: WP_020696267.1

13. 1-tetradecanoyl-sn-glycerol 3-phosphate O-acyltransferase (n-C14:0), EC 2.3.1.51
   1-tetradecanoyl-sn-glycerol 3-phosphate + Myristoyl-ACP (n-C14:0ACP) => Acyl carrier protein + 1,2-ditetradecanoyl-sn-glycerol 3-phosphate  (cytosol)
   Genes: WP_020696919.1

14. CDP-diacylglycerol synthetase (n-C14:0), EC 2.7.7.41
   CTP + H+ + 1,2-ditetradecanoyl-sn-glycerol 3-phosphate => CDP-1,2-ditetradecanoylglycerol + Diphosphate  (cytosol)

15. Phosphatidylglycerol synthase (n-C14:0)
   CDP-1,2-ditetradecanoylglycerol + Glycerol 3-phosphate => CMP + H+ + Phosphatidylglycerophosphate (ditetradecanoyl, n-C14:0)  (cytosol)
   Genes: WP_043286942.1

16. Phosphatidylglycerol phosphate phosphatase (n-C14:0)
   H2O + Phosphatidylglycerophosphate (ditetradecanoyl, n-C14:0) => Phosphatidylglycerol (ditetradecanoyl, n-C14:0) + Phosphate  (cytosol)

17. Acylphosphatase (C14:0)
   H2O + Tetradecanoyl-phosphate (n-C14:0) => 2 H+ + Phosphate + Tetradecanoate (n-C14:0)  (cytosol)
   Genes: WP_020696905.1

18. 2-acyl-glycerophospho-ethanolamine acyltransferase (n-C14:0)
   2-Acyl-sn-glycero-3-phosphoethanolamine (n-C14:0) + ATP + Tetradecanoate (n-C14:0) => AMP + Phosphatidylethanolamine (ditetradecanoyl, n-C14:0) + Diphosphate  (cytosol)
   Genes: WP_043283967.1

19. Acyl-(acyl carrier protein):phosphate acyltransferase (C14:1)
   H+ + Phosphate + Cis-tetradec-7-enoyl-[acyl-carrier protein] (n-C14:1) => Acyl carrier protein + Tetradecanoyl-phosphate (n-C14:1)  (cytosol)
   Genes: WP_043285185.1 or (WP_020695509.1 and WP_043285185.1)

20. Acyl-phosphate:glycerol-3-phosphate acyltransferase (C14:1)
   Glycerol 3-phosphate + Tetradecanoyl-phosphate (n-C14:1) => 1-tetradec-7-enoyl-sn-glycerol 3-phosphate + H+ + Phosphate  (cytosol)
   Genes: WP_020696267.1

21. 1-tetradec-7-enoyl-sn-glycerol 3-phosphate O-acyltransferase (n-C14:1), EC 2.3.1.51
   1-tetradec-7-enoyl-sn-glycerol 3-phosphate + Cis-tetradec-7-enoyl-[acyl-carrier protein] (n-C14:1) => Acyl carrier protein + 1,2-ditetradec-7-enoyl-sn-glycerol 3-phosphate  (cytosol)
   Genes: WP_020696919.1

22. CDP-diacylglycerol synthetase (n-C14:1), EC 2.7.7.41
   CTP + H+ + 1,2-ditetradec-7-enoyl-sn-glycerol 3-phosphate => CDP-1,2-ditetradec-7-enoylglycerol + Diphosphate  (cytosol)

23. Phosphatidylglycerol synthase (n-C14:1)
   CDP-1,2-ditetradec-7-enoylglycerol + Glycerol 3-phosphate => CMP + H+ + Phosphatidylglycerophosphate (ditetradec-7-enoyl, n-C14:1)  (cytosol)
   Genes: WP_043286942.1

24. Phosphatidylglycerol phosphate phosphatase (n-C14:1)
   H2O + Phosphatidylglycerophosphate (ditetradec-7-enoyl, n-C14:1) => Phosphatidylglycerol (ditetradec-7-enoyl, n-C14:1) + Phosphate  (cytosol)

25. Acylphosphatase (C14:1)
   H2O + Tetradecanoyl-phosphate (n-C14:1) => 2 H+ + Phosphate + Tetradecenoate (n-C14:1)  (cytosol)
   Genes: WP_020696905.1

26. 2-acyl-glycerophospho-ethanolamine acyltransferase (n-C14:1)
   2-Acyl-sn-glycero-3-phosphoethanolamine (n-C14:1) + ATP + Tetradecenoate (n-C14:1) => AMP + Phosphatidylethanolamine (ditetradec-7-enoyl, n-C14:1) + Diphosphate  (cytosol)
   Genes: WP_043283967.1

27. Acyl-(acyl carrier protein):phosphate acyltransferase (C16:0)
   H+ + Palmitoyl-ACP (n-C16:0ACP) + Phosphate => Acyl carrier protein + Hexadecanoyl-phosphate (n-C16:0)  (cytosol)
   Genes: WP_043285185.1 or (WP_020695509.1 and WP_043285185.1)

28. Acyl-phosphate:glycerol-3-phosphate acyltransferase (C16:0)
   Glycerol 3-phosphate + Hexadecanoyl-phosphate (n-C16:0) => 1-hexadecanoyl-sn-glycerol 3-phosphate + H+ + Phosphate  (cytosol)
   Genes: WP_020696267.1

29. 1-hexadecanoyl-sn-glycerol 3-phosphate O-acyltransferase (n-C16:0), EC 2.3.1.51
   1-hexadecanoyl-sn-glycerol 3-phosphate + Palmitoyl-ACP (n-C16:0ACP) => Acyl carrier protein + 1,2-dihexadecanoyl-sn-glycerol 3-phosphate  (cytosol)
   Genes: WP_020696338.1 or WP_020696919.1

30. CDP-diacylglycerol synthetase (n-C16:0), EC 2.7.7.41
   CTP + H+ + 1,2-dihexadecanoyl-sn-glycerol 3-phosphate => CDP-1,2-dihexadecanoylglycerol + Diphosphate  (cytosol)
   Genes: WP_083856062.1

31. Phosphatidylglycerol synthase (n-C16:0), EC 2.7.8.5
   CDP-1,2-dihexadecanoylglycerol + Glycerol 3-phosphate => CMP + H+ + Phosphatidylglycerophosphate (dihexadecanoyl, n-C16:0)  (cytosol)
   Genes: WP_043286942.1

32. Phosphatidylglycerol phosphate phosphatase (n-C16:0), EC 3.1.3.27
   H2O + Phosphatidylglycerophosphate (dihexadecanoyl, n-C16:0) => Phosphatidylglycerol (dihexadecanoyl, n-C16:0) + Phosphate  (cytosol)

33. Phosphatidylserine syntase (n-C16:0), EC 2.7.8.8
   CDP-1,2-dihexadecanoylglycerol + L-Serine => CMP + H+ + Phosphatidylserine (dihexadecanoyl, n-C16:0)  (cytosol)
   Genes: WP_020695361.1

34. Phosphatidylserine decarboxylase (n-C16:0), EC 4.1.1.65
   H+ + Phosphatidylserine (dihexadecanoyl, n-C16:0) => CO2 + Phosphatidylethanolamine (dihexadecanoyl, n-C16:0)  (cytosol)
   Genes: WP_020695360.1

35. Acylphosphatase (C16:0)
   H2O + Hexadecanoyl-phosphate (n-C16:0) => 2 H+ + Hexadecanoate (n-C16:0) + Phosphate  (cytosol)
   Genes: WP_020696905.1

36. 2-acyl-glycerophospho-ethanolamine acyltransferase (n-C16:0), EC 2.3.1.40
   2-Acyl-sn-glycero-3-phosphoethanolamine (n-C16:0) + ATP + Hexadecanoate (n-C16:0) => AMP + Phosphatidylethanolamine (dihexadecanoyl, n-C16:0) + Diphosphate  (cytosol)
   Genes: WP_043283967.1

37. Acyl-(acyl carrier protein):phosphate acyltransferase (C16:1)
   H+ + Cis-hexadec-9-enoyl-[acyl-carrier protein] (n-C16:1) + Phosphate => Acyl carrier protein + Hexadecanoyl-phosphate (n-C16:1)  (cytosol)
   Genes: WP_043285185.1 or (WP_020695509.1 and WP_043285185.1)

38. Acyl-phosphate:glycerol-3-phosphate acyltransferase (C16:1)
   Glycerol 3-phosphate + Hexadecanoyl-phosphate (n-C16:1) => 1-hexadec-9-enoyl-sn-glycerol 3-phosphate + H+ + Phosphate  (cytosol)
   Genes: WP_020696267.1

39. 1-hexadec-7-enoyl-sn-glycerol 3-phosphate O-acyltransferase (n-C16:1), EC 2.3.1.51
   1-hexadec-9-enoyl-sn-glycerol 3-phosphate + Cis-hexadec-9-enoyl-[acyl-carrier protein] (n-C16:1) => Acyl carrier protein + 1,2-dihexadec-9-enoyl-sn-glycerol 3-phosphate  (cytosol)
   Genes: WP_020696338.1 or WP_020696919.1

40. CDP-diacylglycerol synthetase (n-C16:1), EC 2.7.7.41
   CTP + H+ + 1,2-dihexadec-9-enoyl-sn-glycerol 3-phosphate => CDP-1,2-dihexadec-9-enoylglycerol + Diphosphate  (cytosol)
   Genes: WP_083856062.1

41. Phosphatidylglycerol synthase (n-C16:1), EC 2.7.8.5
   CDP-1,2-dihexadec-9-enoylglycerol + Glycerol 3-phosphate => CMP + H+ + Phosphatidylglycerophosphate (dihexadec-9-enoyl, n-C16:1)  (cytosol)
   Genes: WP_043286942.1

42. Phosphatidylglycerol phosphate phosphatase (n-C16:1), EC 3.1.3.27
   H2O + Phosphatidylglycerophosphate (dihexadec-9-enoyl, n-C16:1) => Phosphatidylglycerol (dihexadec-9-enoyl, n-C16:1) + Phosphate  (cytosol)

43. Acylphosphatase (C16:1)
   H2O + Hexadecanoyl-phosphate (n-C16:1) => 2 H+ + Hexadecenoate (n-C16:1) + Phosphate  (cytosol)
   Genes: WP_020696905.1

44. 2-acyl-glycerophospho-ethanolamine acyltransferase (n-C16:1)
   2-Acyl-sn-glycero-3-phosphoethanolamine (n-C16:1) + ATP + Hexadecenoate (n-C16:1) => AMP + Phosphatidylethanolamine (dihexadec-9enoyl, n-C16:1) + Diphosphate  (cytosol)
   Genes: WP_043283967.1

45. Acyl-(acyl carrier protein):phosphate acyltransferase (C18:0)
   H+ + Octadecanoyl-ACP (n-C18:0ACP) + Phosphate => Acyl carrier protein + Octadecanoyl-phosphate (n-C18:0)  (cytosol)
   Genes: WP_043285185.1 or (WP_020695509.1 and WP_043285185.1)

46. Acyl-phosphate:glycerol-3-phosphate acyltransferase (C18:0)
   Glycerol 3-phosphate + Octadecanoyl-phosphate (n-C18:0) => 1-octadecanoyl-sn-glycerol 3-phosphate + H+ + Phosphate  (cytosol)
   Genes: WP_020696267.1

47. 1-octadecanoyl-sn-glycerol 3-phosphate O-acyltransferase (n-C18:0), EC 2.3.1.51
   1-octadecanoyl-sn-glycerol 3-phosphate + Octadecanoyl-ACP (n-C18:0ACP) => Acyl carrier protein + 1,2-dioctadecanoyl-sn-glycerol 3-phosphate  (cytosol)
   Genes: WP_020696338.1 or WP_020696919.1

48. CDP-diacylglycerol synthetase (n-C18:0), EC 2.7.7.41
   CTP + H+ + 1,2-dioctadecanoyl-sn-glycerol 3-phosphate => CDP-1,2-dioctadecanoylglycerol + Diphosphate  (cytosol)
   Genes: WP_083856062.1

49. Phosphatidylglycerol synthase (n-C18:0), EC 2.7.8.5
   CDP-1,2-dioctadecanoylglycerol + Glycerol 3-phosphate => CMP + H+ + Phosphatidylglycerophosphate (dioctadecanoyl, n-C18:0)  (cytosol)
   Genes: WP_043286942.1

50. Phosphatidylglycerol phosphate phosphatase (n-C18:0), EC 3.1.3.27
   H2O + Phosphatidylglycerophosphate (dioctadecanoyl, n-C18:0) => Phosphatidylglycerol (dioctadecanoyl, n-C18:0) + Phosphate  (cytosol)

51. Phosphatidylserine syntase (n-C18:0), EC 2.7.8.8
   CDP-1,2-dioctadecanoylglycerol + L-Serine => CMP + H+ + Phosphatidylserine (dioctadecanoyl, n-C18:0)  (cytosol)
   Genes: WP_020695361.1

52. Phosphatidylserine decarboxylase (n-C18:0), EC 4.1.1.65
   H+ + Phosphatidylserine (dioctadecanoyl, n-C18:0) => CO2 + Phosphatidylethanolamine (dioctadecanoyl, n-C18:0)  (cytosol)
   Genes: WP_020695360.1

53. Acylphosphatase (C18:0)
   H2O + Octadecanoyl-phosphate (n-C18:0) => 2 H+ + Octadecanoate (n-C18:0) + Phosphate  (cytosol)
   Genes: WP_020696905.1

54. 2-acyl-glycerophospho-ethanolamine acyltransferase (n-C18:0), EC 2.3.1.40
   2-Acyl-sn-glycero-3-phosphoethanolamine (n-C18:0) + ATP + Octadecanoate (n-C18:0) => AMP + Phosphatidylethanolamine (dioctadecanoyl, n-C18:0) + Diphosphate  (cytosol)
   Genes: WP_043283967.1

55. Acyl-(acyl carrier protein):phosphate acyltransferase (C18:1)
   H+ + Cis-octadec-11-enoyl-[acyl-carrier protein] (n-C18:1) + Phosphate => Acyl carrier protein + Octadecanoyl-phosphate (n-C18:1)  (cytosol)
   Genes: WP_043285185.1 or (WP_020695509.1 and WP_043285185.1)

56. Acyl-phosphate:glycerol-3-phosphate acyltransferase (C18:1)
   Glycerol 3-phosphate + Octadecanoyl-phosphate (n-C18:1) => 1-octadec-11-enoyl-sn-glycerol 3-phosphate + H+ + Phosphate  (cytosol)
   Genes: WP_020696267.1

57. 1-octadec-7-enoyl-sn-glycerol 3-phosphate O-acyltransferase (n-C18:1), EC 2.3.1.51
   1-octadec-11-enoyl-sn-glycerol 3-phosphate + Cis-octadec-11-enoyl-[acyl-carrier protein] (n-C18:1) => Acyl carrier protein + 1,2-dioctadec-11-enoyl-sn-glycerol 3-phosphate  (cytosol)
   Genes: WP_020696338.1 or WP_020696919.1

58. CDP-diacylglycerol synthetase (n-C18:1), EC 2.7.7.41
   CTP + H+ + 1,2-dioctadec-11-enoyl-sn-glycerol 3-phosphate => CDP-1,2-dioctadec-11-enoylglycerol + Diphosphate  (cytosol)
   Genes: WP_083856062.1

59. Phosphatidylglycerol synthase (n-C18:1), EC 2.7.8.5
   CDP-1,2-dioctadec-11-enoylglycerol + Glycerol 3-phosphate => CMP + H+ + Phosphatidylglycerophosphate (dioctadec-11-enoyl, n-C18:1)  (cytosol)
   Genes: WP_043286942.1

60. Phosphatidylglycerol phosphate phosphatase (n-C18:1), EC 3.1.3.27
   H2O + Phosphatidylglycerophosphate (dioctadec-11-enoyl, n-C18:1) => Phosphatidylglycerol (dioctadec-11-enoyl, n-C18:1) + Phosphate  (cytosol)

61. Acylphosphatase (C18:1)
   H2O + Octadecanoyl-phosphate (n-C18:1) => 2 H+ + Octadecenoate (n-C18:1) + Phosphate  (cytosol)
   Genes: WP_020696905.1

62. 2-acyl-glycerophospho-ethanolamine acyltransferase (n-C18:1)
   2-Acyl-sn-glycero-3-phosphoethanolamine (n-C18:1) + ATP + Octadecenoate (n-C18:1) => AMP + Phosphatidylethanolamine (dioctadec-11-enoyl, n-C18:1) + Diphosphate  (cytosol)
   Genes: WP_043283967.1

63. Glycerophosphodiester phosphodiesterase (Glycerophosphocholine), EC 3.1.4.46
   Sn-Glycero-3-phosphocholine + H2O => Choline + Glycerol 3-phosphate + H+  (cytosol)
   Genes: WP_020699149.1 or WP_020699442.1 or WP_083856276.1

64. Glycerol-3-phosphate acyltransferase (C16:0), EC 2.3.1.15
   Glycerol 3-phosphate + Palmitoyl-ACP (n-C16:0ACP) => 1-hexadecanoyl-sn-glycerol 3-phosphate + Acyl carrier protein  (cytosol)
   Genes: WP_020696460.1

65. Glycerol-3-phosphate acyltransferase (C16:1), EC 2.3.1.15
   Glycerol 3-phosphate + Cis-hexadec-9-enoyl-[acyl-carrier protein] (n-C16:1) => 1-hexadec-9-enoyl-sn-glycerol 3-phosphate + Acyl carrier protein  (cytosol)
   Genes: WP_020696460.1

66. Glycerol-3-phosphate acyltransferase (C18:0), EC 2.3.1.15
   Glycerol 3-phosphate + Octadecanoyl-ACP (n-C18:0ACP) => 1-octadecanoyl-sn-glycerol 3-phosphate + Acyl carrier protein  (cytosol)
   Genes: WP_020696460.1

67. Glycerol-3-phosphate acyltransferase (C18:1), EC 2.3.1.15
   Glycerol 3-phosphate + Cis-octadec-11-enoyl-[acyl-carrier protein] (n-C18:1) => 1-octadec-11-enoyl-sn-glycerol 3-phosphate + Acyl carrier protein  (cytosol)
   Genes: WP_020696460.1

68. Glycerol-3-phosphate dehydrogenase (NAD), EC 1.1.1.94
   Glycerol 3-phosphate + Nicotinamide adenine dinucleotide <=> Dihydroxyacetone phosphate + H+ + Nicotinamide adenine dinucleotide - reduced  (cytosol)
   Genes: WP_020699132.1

69. Glycerophosphodiester phosphodiesterase (Glycerophosphoserine), EC 3.1.4.46
   Glycerophosphoserine + H2O => Glycerol 3-phosphate + H+ + L-Serine  (cytosol)
   Genes: WP_020699442.1 or WP_083856276.1

70. Glycerophosphodiester phosphodiesterase (Glycerophosphoglycerol), EC 3.1.4.46
   Glycerophosphoglycerol + H2O => Glycerol + Glycerol 3-phosphate + H+  (cytosol)
   Genes: WP_020699442.1 or WP_083856276.1

71. Glycerophosphodiester phosphodiesterase (Glycerophosphoinositol), EC 3.1.4.44
   Sn-Glycero-3-phospho-1-inositol + H2O => Glycerol 3-phosphate + H+ + Myo-Inositol  (cytosol)
   Genes: WP_020699442.1 or WP_083856276.1

72. Lysophospholipase L2 (2-acylglycerophosphoethanolamine, n-C12:0)
   2-Acyl-sn-glycero-3-phosphoethanolamine (n-C12:0) + H2O => Dodecanoate (n-C12:0) + Sn-Glycero-3-phosphoethanolamine + H+  (cytosol)
   Genes: WP_020695059.1

73. Glycerophosphodiester phosphodiesterase (Glycerophosphoethanolamine), EC 3.1.4.46
   Sn-Glycero-3-phosphoethanolamine + H2O => Ethanolamine + Glycerol 3-phosphate + H+  (cytosol)
   Genes: WP_020699442.1 or WP_083856276.1

74. Lysophospholipase L2 (2-acylglycerophosphoethanolamine, n-C16:0), EC 3.1.1.5
   2-Acyl-sn-glycero-3-phosphoethanolamine (n-C16:0) + H2O => Sn-Glycero-3-phosphoethanolamine + H+ + Hexadecanoate (n-C16:0)  (cytosol)
   Genes: WP_020695059.1

75. Lysophospholipase L2 (2-acylglycerophosphoethanolamine, n-C18:0), EC 3.1.1.5
   2-Acyl-sn-glycero-3-phosphoethanolamine (n-C18:0) + H2O => Sn-Glycero-3-phosphoethanolamine + H+ + Octadecanoate (n-C18:0)  (cytosol)
   Genes: WP_020695059.1

76. Phosphatidylglycerol phosphate phosphatase (periplasm, n-C14:0), EC 3.1.3.27
   H2O + Phosphatidylglycerophosphate (didodecanoyl, n-C12:0) => Phosphatidylglycerol (didodecanoyl, n-C12:0) + Phosphate  (periplasm)

77. Cardiolipin synthase (periplasmic, n-C12:0)
   2 Phosphatidylglycerol (didodecanoyl, n-C12:0) <=> Cardiolipin (tetradodecanoyl, n-C12:0) + Glycerol  (periplasm)
   Genes: WP_043284020.1

78. Cardiolipin hydrolase (periplasm, n-C12:0)
   Cardiolipin (tetradodecanoyl, n-C12:0) + H2O => H+ + 1,2-didodecanoyl-sn-glycerol 3-phosphate + Phosphatidylglycerol (didodecanoyl, n-C12:0)  (periplasm)

79. Phospholipase A2 (phosphatidate, n-C12:0) (periplasm), EC 3.1.1.4
   H2O + 1,2-didodecanoyl-sn-glycerol 3-phosphate => 1-dodecanoyl-sn-glycerol 3-phosphate + Dodecanoate (n-C12:0) + H+  (periplasm)

80. Lysophospholipase L1 (2-acylglycerophosphotidate, n-C12:0) (periplasm), EC 3.1.1.5
   1-dodecanoyl-sn-glycerol 3-phosphate + H2O => Dodecanoate (n-C12:0) + Glycerol 3-phosphate + H+  (periplasm)
   Genes: WP_051150207.1

81. Cardiolipin synthase (periplasmic, n-C14:0)
   2 Phosphatidylglycerol (ditetradecanoyl, n-C14:0) <=> Cardiolipin (tetratetradecanoyl, n-C14:0) + Glycerol  (periplasm)
   Genes: WP_043284020.1

82. Cardiolipin hydrolase (periplasm, n-C14:0)
   Cardiolipin (tetratetradecanoyl, n-C14:0) + H2O => H+ + 1,2-ditetradecanoyl-sn-glycerol 3-phosphate + Phosphatidylglycerol (ditetradecanoyl, n-C14:0)  (periplasm)

83. Phospholipase A2 (phosphatidate, n-C14:0) (periplasm), EC 3.1.1.4
   H2O + 1,2-ditetradecanoyl-sn-glycerol 3-phosphate => 1-tetradecanoyl-sn-glycerol 3-phosphate + H+ + Tetradecanoate (n-C14:0)  (periplasm)

84. Lysophospholipase L1 (2-acylglycerophosphotidate, n-C14:0) (periplasm), EC 3.1.1.5
   1-tetradecanoyl-sn-glycerol 3-phosphate + H2O => Glycerol 3-phosphate + H+ + Tetradecanoate (n-C14:0)  (periplasm)
   Genes: WP_051150207.1

85. Cardiolipin synthase (periplasmic, n-C14:1)
   2 Phosphatidylglycerol (ditetradec-7-enoyl, n-C14:1) <=> Cardiolipin (tetratetradec-7-enoyl, n-C14:1) + Glycerol  (periplasm)
   Genes: WP_043284020.1

86. Cardiolipin hydrolase (periplasm, n-C14:1)
   Cardiolipin (tetratetradec-7-enoyl, n-C14:1) + H2O => H+ + 1,2-ditetradec-7-enoyl-sn-glycerol 3-phosphate + Phosphatidylglycerol (ditetradec-7-enoyl, n-C14:1)  (periplasm)

87. Phospholipase A2 (phosphatidate, n-C14:1) (periplasm), EC 3.1.1.4
   H2O + 1,2-ditetradec-7-enoyl-sn-glycerol 3-phosphate => 1-tetradec-7-enoyl-sn-glycerol 3-phosphate + H+ + Tetradecenoate (n-C14:1)  (periplasm)

88. Lysophospholipase L1 (2-acylglycerophosphotidate, n-C14:1) (periplasm), EC 3.1.1.5
   1-tetradec-7-enoyl-sn-glycerol 3-phosphate + H2O => Glycerol 3-phosphate + H+ + Tetradecenoate (n-C14:1)  (periplasm)
   Genes: WP_051150207.1

89. Cardiolipin synthase (periplasmic, n-C16:0)
   2 Phosphatidylglycerol (dihexadecanoyl, n-C16:0) <=> Cardiolipin (tetrahexadecanoyl, n-C16:0) + Glycerol  (periplasm)
   Genes: WP_043284020.1

90. Cardiolipin hydrolase (periplasm, n-C16:0)
   Cardiolipin (tetrahexadecanoyl, n-C16:0) + H2O => H+ + 1,2-dihexadecanoyl-sn-glycerol 3-phosphate + Phosphatidylglycerol (dihexadecanoyl, n-C16:0)  (periplasm)

91. Phospholipase A2 (phosphatidate, n-C16:0) (periplasm), EC 3.1.1.4
   H2O + 1,2-dihexadecanoyl-sn-glycerol 3-phosphate => 1-hexadecanoyl-sn-glycerol 3-phosphate + H+ + Hexadecanoate (n-C16:0)  (periplasm)

92. Lysophospholipase L1 (2-acylglycerophosphotidate, n-C16:0) (periplasm), EC 3.1.1.5
   1-hexadecanoyl-sn-glycerol 3-phosphate + H2O => Glycerol 3-phosphate + H+ + Hexadecanoate (n-C16:0)  (periplasm)
   Genes: WP_051150207.1

93. Cardiolipin synthase (periplasmic, n-C16:1)
   2 Phosphatidylglycerol (dihexadec-9-enoyl, n-C16:1) <=> Cardiolipin (tetrahexadec-9-enoyl, n-C16:1) + Glycerol  (periplasm)
   Genes: WP_043284020.1

94. Cardiolipin hydrolase (periplasm, n-C16:1)
   Cardiolipin (tetrahexadec-9-enoyl, n-C16:1) + H2O => H+ + 1,2-dihexadec-9-enoyl-sn-glycerol 3-phosphate + Phosphatidylglycerol (dihexadec-9-enoyl, n-C16:1)  (periplasm)

95. Phospholipase A2 (phosphatidate, n-C16:1) (periplasm)
   H2O + 1,2-dihexadec-9-enoyl-sn-glycerol 3-phosphate => 1-hexadec-9-enoyl-sn-glycerol 3-phosphate + H+ + Hexadecenoate (n-C16:1)  (periplasm)

96. Lysophospholipase L1 (2-acylglycerophosphotidate, n-C16:1) (periplasm)
   1-hexadec-9-enoyl-sn-glycerol 3-phosphate + H2O => Glycerol 3-phosphate + H+ + Hexadecenoate (n-C16:1)  (periplasm)
   Genes: WP_051150207.1

97. Cardiolipin synthase (periplasmic, n-C18:0)
   2 Phosphatidylglycerol (dioctadecanoyl, n-C18:0) <=> Cardiolipin (tetraoctadecanoyl, n-C18:0) + Glycerol  (periplasm)
   Genes: WP_043284020.1

98. Cardiolipin hydrolase (periplasm, n-C18:0)
   Cardiolipin (tetraoctadecanoyl, n-C18:0) + H2O => H+ + 1,2-dioctadecanoyl-sn-glycerol 3-phosphate + Phosphatidylglycerol (dioctadecanoyl, n-C18:0)  (periplasm)

99. Phospholipase A2 (phosphatidate, n-C18:0) (periplasm), EC 3.1.1.4
   H2O + 1,2-dioctadecanoyl-sn-glycerol 3-phosphate => 1-octadecanoyl-sn-glycerol 3-phosphate + H+ + Octadecanoate (n-C18:0)  (periplasm)

100. Lysophospholipase L1 (2-acylglycerophosphotidate, n-C18:0) (periplasm), EC 3.1.1.5
   1-octadecanoyl-sn-glycerol 3-phosphate + H2O => Glycerol 3-phosphate + H+ + Octadecanoate (n-C18:0)  (periplasm)
   Genes: WP_051150207.1

101. Cardiolipin synthase (periplasmic, n-C18:1)
   2 Phosphatidylglycerol (dioctadec-11-enoyl, n-C18:1) <=> Cardiolipin (tetraoctadec-11-enoyl, n-C18:1) + Glycerol  (periplasm)
   Genes: WP_043284020.1

102. Cardiolipin hydrolase (periplasm, n-C18:1)
   Cardiolipin (tetraoctadec-11-enoyl, n-C18:1) + H2O => H+ + 1,2-dioctadec-11-enoyl-sn-glycerol 3-phosphate + Phosphatidylglycerol (dioctadec-11-enoyl, n-C18:1)  (periplasm)

103. Phospholipase A2 (phosphatidate, n-C18:1) (periplasm)
   H2O + 1,2-dioctadec-11-enoyl-sn-glycerol 3-phosphate => 1-octadec-11-enoyl-sn-glycerol 3-phosphate + H+ + Octadecenoate (n-C18:1)  (periplasm)

104. Lysophospholipase L1 (2-acylglycerophosphotidate, n-C18:1) (periplasm)
   1-octadec-11-enoyl-sn-glycerol 3-phosphate + H2O => Glycerol 3-phosphate + H+ + Octadecenoate (n-C18:1)  (periplasm)
   Genes: WP_051150207.1

105. Phospholipase A2 (phosphatidylglycerol, n-C18:1) (periplasm)
   H2O + Phosphatidylglycerol (dioctadec-11-enoyl, n-C18:1) => 1-Acyl-sn-glycero-3-phosphoglycerol (n-C18:1) + H+ + Octadecenoate (n-C18:1)  (periplasm)

106. Lysophospholipase L1 (2-acylglycerophosphoglycerol, n-C18:1) (periplasm)
   1-Acyl-sn-glycero-3-phosphoglycerol (n-C18:1) + H2O => Glycerophosphoglycerol + H+ + Octadecenoate (n-C18:1)  (periplasm)
   Genes: WP_051150207.1

107. Phosphatidylglycerol phosphate phosphatase (periplasm, n-C14:0)
   H2O + Phosphatidylglycerophosphate (ditetradecanoyl, n-C14:0) => Phosphatidylglycerol (ditetradecanoyl, n-C14:0) + Phosphate  (periplasm)

108. Phosphatidylglycerol phosphate phosphatase (periplasm, n-C14:1)
   H2O + Phosphatidylglycerophosphate (ditetradec-7-enoyl, n-C14:1) => Phosphatidylglycerol (ditetradec-7-enoyl, n-C14:1) + Phosphate  (periplasm)

109. Phosphatidylglycerol phosphate phosphatase (periplasm, n-C16:0), EC 3.1.3.27
   H2O + Phosphatidylglycerophosphate (dihexadecanoyl, n-C16:0) => Phosphatidylglycerol (dihexadecanoyl, n-C16:0) + Phosphate  (periplasm)

110. Phosphatidylglycerol phosphate phosphatase (periplasm, n-C16:1), EC 3.1.3.27
   H2O + Phosphatidylglycerophosphate (dihexadec-9-enoyl, n-C16:1) => Phosphatidylglycerol (dihexadec-9-enoyl, n-C16:1) + Phosphate  (periplasm)

111. Phosphatidylglycerol phosphate phosphatase (periplasm, n-C18:0), EC 3.1.3.27
   H2O + Phosphatidylglycerophosphate (dioctadecanoyl, n-C18:0) => Phosphatidylglycerol (dioctadecanoyl, n-C18:0) + Phosphate  (periplasm)

112. Phosphatidylglycerol phosphate phosphatase (periplasm, n-C18:1), EC 3.1.3.27
   H2O + Phosphatidylglycerophosphate (dioctadec-11-enoyl, n-C18:1) => Phosphatidylglycerol (dioctadec-11-enoyl, n-C18:1) + Phosphate  (periplasm)

113. Phospholipase A1 (phosphatidylethanolamine, n-C12:0) (periplasm)
   H2O + Phosphatidylethanolamine (didodecanoyl, n-C12:0) => 2-Acyl-sn-glycero-3-phosphoethanolamine (n-C12:0) + Dodecanoate (n-C12:0) + H+  (periplasm)

114. Phospholipase A1 (phosphatidylethanolamine, n-C14:0) (periplasm)
   H2O + Phosphatidylethanolamine (ditetradecanoyl, n-C14:0) => 2-Acyl-sn-glycero-3-phosphoethanolamine (n-C14:0) + H+ + Tetradecanoate (n-C14:0)  (periplasm)

115. Phospholipase A1 (phosphatidylethanolamine, n-C14:1) (periplasm)
   H2O + Phosphatidylethanolamine (ditetradec-7-enoyl, n-C14:1) => 2-Acyl-sn-glycero-3-phosphoethanolamine (n-C14:1) + H+ + Tetradecenoate (n-C14:1)  (periplasm)

116. Phospholipase A1 (phosphatidylethanolamine, n-C16:1) (periplasm)
   H2O + Phosphatidylethanolamine (dihexadec-9enoyl, n-C16:1) => 2-Acyl-sn-glycero-3-phosphoethanolamine (n-C16:1) + H+ + Hexadecenoate (n-C16:1)  (periplasm)

117. Phospholipase A1 (phosphatidylethanolamine, n-C18:1) (periplasm)
   H2O + Phosphatidylethanolamine (dioctadec-11-enoyl, n-C18:1) => 2-Acyl-sn-glycero-3-phosphoethanolamine (n-C18:1) + H+ + Octadecenoate (n-C18:1)  (periplasm)

118. Phospholipase A2 (phosphatidylethanolamine, n-C16:0) (periplasm)
   H2O + Phosphatidylethanolamine (dihexadecanoyl, n-C16:0) => 1-Acyl-sn-glycero-3-phosphoethanolamine (n-C16:0) + H+ + Hexadecanoate (n-C16:0)  (periplasm)

119. Lysophospholipase L1 (2-acylglycerophosphoethanolamine, n-C16:0) (periplasm)
   1-Acyl-sn-glycero-3-phosphoethanolamine (n-C16:0) + H2O => Sn-Glycero-3-phosphoethanolamine + H+ + Hexadecanoate (n-C16:0)  (periplasm)
   Genes: WP_051150207.1

120. Phospholipase A2 (phosphatidylethanolamine, n-C18:0) (periplasm)
   H2O + Phosphatidylethanolamine (dioctadecanoyl, n-C18:0) => 1-Acyl-sn-glycero-3-phosphoethanolamine (n-C18:0) + H+ + Octadecanoate (n-C18:0)  (periplasm)

121. Lysophospholipase L1 (2-acylglycerophosphoethanolamine, n-C18:0) (periplasm)
   1-Acyl-sn-glycero-3-phosphoethanolamine (n-C18:0) + H2O => Sn-Glycero-3-phosphoethanolamine + H+ + Octadecanoate (n-C18:0)  (periplasm)
   Genes: WP_051150207.1

Genes: WP_043283967.1, WP_043285185.1, WP_020695509.1, WP_020696919.1, WP_020696338.1, WP_020696267.1, WP_020696905.1, WP_043284020.1, WP_083856062.1, WP_020696460.1, WP_020699132.1, WP_020699149.1, WP_020699442.1, WP_083856276.1, WP_051150207.1, WP_020695059.1, WP_043286942.1, WP_020695360.1, WP_020695361.1